# Glycerophospholipid metabolism - Bacillus licheniformis DSM 13 = ATCC 14580
KEGG pathway bld00564
Organism: Bacillus licheniformis DSM 13 = ATCC 14580 (Prokaryotes > Bacteria > Bacilli > Bacillus)
Genes are placed on KEGG's reference pathway by orthology. The organism may not use every step.
Class: Metabolism > Lipid metabolism

Phosphatidylethanolamine (PE) biosynthesis, PA => PS => PE (module M00093, complete in this genome)
1. Phosphatidate => CDP-diacylglycerol. CTP + Phosphatidate <=> Diphosphate + CDP-diacylglycerol (R01799, EC 2.7.7.41). Catalysed by phosphatidate cytidylyltransferase: cdsA (BLi01875).
2. CDP-diacylglycerol => Phosphatidylserine. CDP-diacylglycerol + L-Serine <=> CMP + Phosphatidylserine (R01800, EC 2.7.8.8). Catalysed by CDP-diacylglycerol---serine O-phosphatidyltransferase: pssA (BLi03337).
3. Phosphatidylserine => Phosphatidylethanolamine. Phosphatidylserine <=> Phosphatidylethanolamine + CO2 (R02055, EC 4.1.1.65). Catalysed by phosphatidylserine decarboxylase: psd (BLi03339).

Further reactions
1,2-Diacyl-sn-glycerol => Phosphatidate. ATP + 1,2-Diacyl-sn-glycerol <=> ADP + Phosphatidate (R02240, EC 2.7.1.107). Catalysed by diacylglycerol kinase (ATP): dagK (BLi00741).
sn-Glycero-3-phosphocholine => sn-Glycerol 3-phosphate + Choline. sn-Glycero-3-phosphocholine + H2O <=> Choline + sn-Glycerol 3-phosphate (R01030, EC 3.1.4.46). Catalysed by glycerophosphoryl diester phosphodiesterase: yhdW1 (BLi01034), BLi01566, yqiK (BLi02589), yhdW2 (BLi04156), glpQ (BLi04254).
sn-Glycerol 3-phosphate <=> Glycerone phosphate. sn-Glycerol 3-phosphate + NAD+ <=> Glycerone phosphate + NADH + H+ (R00842, EC 1.1.1.94). Catalysed by glycerol-3-phosphate dehydrogenase (NAD(P)+): gpsA (BLi02420).
1-Acyl-sn-glycerol 3-phosphate => Phosphatidate. Phosphatidate + CoA <=> 1-Acyl-sn-glycerol 3-phosphate + Acyl-CoA (R02241, EC 2.3.1.51). Catalysed by 1-acyl-sn-glycerol-3-phosphate acyltransferase: plsC (BLi01022).
Glycerone phosphate => sn-Glycerol 1-phosphate. sn-Glycerol 1-phosphate + NAD+ <=> Glycerone phosphate + NADH + H+ (R05679, EC 1.1.1.261). Catalysed by glycerol-1-phosphate dehydrogenase [NAD(P)+]: araM (BLi03025), BLi04259.
sn-Glycerol 1-phosphate => Heptaprenylglyceryl phosphate. sn-Glycerol 1-phosphate + all-trans-Heptaprenyl diphosphate <=> Heptaprenylglyceryl phosphate + Diphosphate (R12699, EC 2.5.1.-). Catalysed by heptaprenylglyceryl phosphate synthase: pcrB (BLi00714).
Heptaprenylglycerol => Diacetylheptaprenylglycerol. Heptaprenylglycerol + 2 Acetyl-CoA <=> Diacetylheptaprenylglycerol + 2 CoA (R12701, EC 2.3.1.-). Catalysed by heptaprenylglycerol acetyltransferase: yvoF (BLi03742).
Glycerone phosphate => sn-Glycerol 1-phosphate. sn-Glycerol 1-phosphate + NADP+ <=> Glycerone phosphate + NADPH + H+ (R05680, EC 1.1.1.261). Catalysed by glycerol-1-phosphate dehydrogenase [NAD(P)+]: araM, BLi04259.
sn-Glycerol 3-phosphate <=> Glycerone phosphate. sn-Glycerol 3-phosphate + NADP+ <=> Glycerone phosphate + NADPH + H+ (R00844, EC 1.1.1.94). Catalysed by glycerol-3-phosphate dehydrogenase (NAD(P)+): gpsA.
sn-Glycerol 3-phosphate <=> Glycerone phosphate. sn-Glycerol 3-phosphate + FAD <=> Glycerone phosphate + FADH2 (R00848, EC 1.1.5.3). Catalysed by glycerol-3-phosphate dehydrogenase: glpD (BLi00996).
sn-Glycerol 3-phosphate => CDP-glycerol. CTP + sn-Glycerol 3-phosphate <=> Diphosphate + CDP-glycerol (R00856, EC 2.7.7.39). Catalysed by glycerol-3-phosphate cytidylyltransferase: tagD (BLi03818).
sn-Glycerol 3-phosphate => 1-Acyl-sn-glycerol 3-phosphate. Acyl phosphate + sn-Glycerol 3-phosphate <=> 1-Acyl-sn-glycerol 3-phosphate + Orthophosphate (R12241, EC 2.3.1.275). Catalysed by acyl phosphate:glycerol-3-phosphate acyltransferase: plsY (BLi02057).
sn-Glycero-3-phosphoethanolamine => Ethanolamine + sn-Glycerol 3-phosphate. sn-Glycero-3-phosphoethanolamine + H2O <=> Ethanolamine + sn-Glycerol 3-phosphate (R01470, EC 3.1.4.46). Catalysed by glycerophosphoryl diester phosphodiesterase: yhdW1, BLi01566, yqiK, yhdW2, glpQ.
CDP-diacylglycerol => Phosphatidylglycerophosphate. CDP-diacylglycerol + sn-Glycerol 3-phosphate <=> CMP + Phosphatidylglycerophosphate (R01801, EC 2.7.8.5). Catalysed by CDP-diacylglycerol---glycerol-3-phosphate 3-phosphatidyltransferase: pgsA (BLi01916).
Phosphatidylglycerol => Cardiolipin. 2 Phosphatidylglycerol <=> Cardiolipin + Glycerol (R07390, EC 2.7.8.-). Catalysed by cardiolipin synthase A/B: clsA (BLi03895), ywjE (BLi03970).

Other genes on the map
ytpA (BLi03191): phospholipase YtpA [K01048; EC 3.1.1.5]

Modules complete in this genome
Phosphatidylethanolamine (PE) biosynthesis, PA => PS => PE (M00093)
